One subsystem of Lactobacillus paracasei subsp. paracasei Lpp14 (Tjmoutinho/Lactobacillus), a genome-scale metabolic model of Lacticaseibacillus paracasei subsp. paracasei Lpp14: 3 reactions and 2 genes.
The model file names no subsystems; reactions are grouped by the subsystem or pathway that their identifiers have in BiGG, VMH, KEGG or MetaCyc, so a group may be only a fragment of its pathway.

1. rxn03366, EC 1.2.1.-
   H2O + NADP + 5-(2'-Formylethyl)-4,6-dihydroxypicolinate <-> NADPH + 2 H+ + 5-(2'-Carboxyethyl)-4,6-dihydroxypicolinate  (cytosol)
   Genes: 1256204_._3_._peg_._329

2. rxn03365, EC 1.2.1.-
   H2O + NAD + 5-(2'-Formylethyl)-4,6-dihydroxypicolinate <-> NADH + 2 H+ + 5-(2'-Carboxyethyl)-4,6-dihydroxypicolinate  (cytosol)
   Genes: 1256204_._3_._peg_._329

3. 2-oxoadipate dehydrogenase complex, EC 1.2.4.2, 1.8.1.4, 2.3.1.61
   NAD + CoA + H+ + 2-Oxoadipate <-> NADH + CO2 + Glutaryl-CoA  (cytosol)
   Genes: 1256204_._3_._peg_._31

Genes: 1256204_._3_._peg_._329, 1256204_._3_._peg_._31

Subsystem: Tryptophan metabolism